KBase model GCF_000143845.1: Lipopolysaccharide biosynthesis
Organism: Olsenella uli DSM 7084
18 reactions.
The model file names no subsystems; reactions are grouped by the subsystem or pathway that their identifiers have in BiGG, VMH, KEGG or MetaCyc, so a group may be only a fragment of its pathway.

- UDP-N-acetylglucosamine + H+ + HMA → UDP-3-O-(beta-hydroxymyristoyl)-N-acetylglucosamine + ACP in the cytosol. (R)-3-Hydroxytetradecanoly-[acyl-carrier-protein]:UDP-N-acetyl-glucosamine 3-O-(3-hydroxytetradecanoyl)transferase (EC 2.3.1.129), no gene assigned.
- H2O + UDP-3-O-(beta-hydroxymyristoyl)-N-acetylglucosamine → Acetate + UDP-3-O-(beta-hydroxymyristoyl)-D-glucosamine in the cytosol. UDP-3-O-[(3R)-3-hydroxymyristoyl]-N-acetylglucosamine amidohydrolase (EC 3.5.1.108), no gene assigned.
- UDP-3-O-(beta-hydroxymyristoyl)-D-glucosamine + HMA → UDP-2,3-bis(3-hydroxytetradecanoyl)glucosamine + ACP in the cytosol. (3R)-3-hydroxymyristoyl-[acyl-carrier protein]:UDP-3-O-[(3R)-3-hydroxymyristoyl]-alpha-D-glucosamine N-acetyltransferase (EC 2.3.1.191), no gene assigned.
- H2O + UDP-2,3-bis(3-hydroxytetradecanoyl)glucosamine → 2 H+ + UMP + Lipid X in the cytosol. UDP-2,3-bis[(3R)-3-hydroxymyristoyl]-alpha-D-glucosamine 2,3-bis[(3R)-3-hydroxymyristoyl]-beta-D-glucosaminyl 1-phosphate phosphohydrolase (EC 3.6.1.54), no gene assigned.
- UDP-2,3-bis(3-hydroxytetradecanoyl)glucosamine + Lipid X → UDP + Lipid A disaccharide in the cytosol. UDP-2,3-bis(3-hydroxytetradecanoyl)glucosamine:2,3-bis-(3-hydroxytetradecanoyl)-alpha-D-glucosaminyl-1-phosphate 2,3-bis(3-hydroxytetradecanoyl)-glucosaminyltransferase (EC 2.4.1.182), no gene assigned.
- ATP + Lipid A disaccharide → ADP + H+ + Lipid IV(A) in the cytosol. ATP:2,3,2',3'-tetrakis(3-hydroxytetradecanoyl)-D-glucosaminyl-beta-D-1,6-glucosaminyl-alpha-phosphate 4-O'-phosphotransferase (EC 2.7.1.130), no gene assigned.
- CMP-KDO + Lipid IV(A) → CMP + H+ + KDO-lipid IV(A) in the cytosol. CMP-3-deoxy-D-manno-oct-2-ulosonate:lipid IVA 3-deoxy-D-manno-oct-2-ulosonate transferase (EC 2.4.99.12), no gene assigned.
- CMP-KDO + KDO-lipid IV(A) → CMP + H+ + kdo2-lipid iva in the cytosol. CMP-3-deoxy-D-manno-oct-2-ulosonate:(KDO)-lipid IVA 3-deoxy-D-manno-oct-2-ulosonate transferase (EC 2.4.99.13), no gene assigned.
- kdo2-lipid iva + Dodecanoyl-ACP → Lauroyl-KDO2-lipid IV(A) + ACP in the cytosol. Endotoxin Synthesis (lauroyl transferase) (EC 2.3.1.-, 2.3.1.241), no gene assigned.
- Lauroyl-KDO2-lipid IV(A) + Myristoyl-ACP → kdo2-lipid a + ACP in the cytosol. Endotoxin Synthesis (myristoyl transferase) (EC 2.3.1.-), no gene assigned.
- Sedoheptulose7-phosphate → D-Glycero-D-manno-heptose7-phosphate in the cytosol. D-glycero-beta-D-manno-heptose-7-phosphate aldose-ketose-isomerase (EC 5.3.1.28), no gene assigned.
- ATP + D-Glycero-D-manno-heptose7-phosphate → ADP + H+ + D-Glycero-D-manno-heptose1-7-bisphosphate in the cytosol. ATP:D-glycero-beta-D-manno-heptose 7-phosphate 1-phosphotransferase (EC 2.7.1.167), no gene assigned.
- H2O + D-Glycero-D-manno-heptose1-7-bisphosphate → Phosphate + D-Glycero-D-manno-heptose1-phosphate in the cytosol. D-glycero-beta-D-manno-heptose 1,7-bisphosphate 7-phosphohydrolase (EC 3.1.3.82), no gene assigned.
- ATP + D-Glycero-D-manno-heptose1-phosphate → PPi + ADP-D-glycero-D-manno-heptose in the cytosol. ATP:D-glycero-beta-D-manno-heptose 1-phosphate adenylyltransferase (EC 2.7.7.70), no gene assigned.
- ADP-D-glycero-D-manno-heptose → ADP-L-glycero-D-manno-heptose in the cytosol. ADP-D-glycero-D-manno-heptose 6-epimerase (EC 5.1.3.20), no gene assigned.
- H2O + Phosphoenolpyruvate + D-Arabinose5-phosphate → Phosphate + 3-Deoxy-D-manno-octulosonate8-phosphate in the cytosol. phosphoenolpyruvate:D-arabinose-5-phosphate C-(1-carboxyvinyl)transferase (phosphate-hydrolysing, 2-carboxy-2-oxoethyl-forming) (EC 2.5.1.55, 4.1.2.16), no gene assigned.
- H2O + 3-Deoxy-D-manno-octulosonate8-phosphate → Phosphate + KDO in the cytosol. 3-Deoxy-D-manno-octulosonate-8-phosphate 8-phosphohydrolase (EC 3.1.3.45), no gene assigned.
- CTP + KDO → PPi + H+ + CMP-KDO in the cytosol. CTP:3-deoxy-D-manno-octulosonate cytidylyltransferase (EC 2.7.7.38), no gene assigned.